Phenylpropanoid biosynthesis in Coprobacillus cateniformis (metagenomic species pangenome msp_0132)
Subsystem of Gut microbiome atlas model msp_0132, a genome-scale metabolic model of Coprobacillus cateniformis (metagenomic species pangenome msp_0132). It holds 4 reactions.
The model file names no subsystems; reactions are grouped by the subsystem or pathway that their identifiers have in BiGG, VMH, KEGG or MetaCyc, so a group may be only a fragment of its pathway.

- H+ + 4-Coumarate => CO2 + 4-Vinylphenol in the cytosol. phenylacrylic acid decarboxylase (EC 4.1.1.-), no gene assigned.
- H+ + Caffeate => CO2 + 3,4-Dihydroxystyrene in the cytosol. rxn02415 (EC 4.1.1.-), no gene assigned.
- H2O + beta-D-Glucosyl-2-coumarinate => D-Glucose + 2-Coumarinate in the cytosol. beta-D-Glucosyl-2-coumarinate glucohydrolase (EC 3.2.1.21), no gene assigned.
- S-Adenosyl-L-methionine + 5-Hydroxyferuloyl-CoA <=> S-Adenosyl-homocysteine + H+ + Sinapoyl-CoA in the cytosol. S-adenosyl-L-methionine:caffeoyl-CoA 3-O-methyltransferase (EC 2.1.1.104), no gene assigned.